A KEGG organism pathway
Organism: Aggregatibacter actinomycetemcomitans HK1651 (Prokaryotes > Bacteria > other Gammaproteobacteria > Aggregatibacter)
Projected from a reference pathway through KEGG orthologs, so not all of it need apply to this organism.

Reactions
1-Hydroxymethylnaphthalene => 1-Naphthaldehyde. 1-Hydroxymethylnaphthalene + NAD+ <=> 1-Naphthaldehyde + NADH + H+ (R06917, EC 1.1.1.1). Catalysed by S-(hydroxymethyl)glutathione dehydrogenase / alcohol dehydrogenase: CF65_01114; acetaldehyde dehydrogenase / alcohol dehydrogenase: CF65_02784.
(2-Naphthyl)methanol => 2-Naphthaldehyde. (2-Naphthyl)methanol + NAD+ <=> 2-Naphthaldehyde + NADH + H+ (R06927, EC 1.1.1.1). Catalysed by S-(hydroxymethyl)glutathione dehydrogenase / alcohol dehydrogenase: CF65_01114; acetaldehyde dehydrogenase / alcohol dehydrogenase: CF65_02784.

The pathway described above: Naphthalene degradation - Aggregatibacter actinomycetemcomitans HK1651
KEGG pathway aah00626
Class: Metabolism > Xenobiotics biodegradation and metabolism
